One subsystem of 28091.9 (emmamglass/PATHGENN), a genome-scale metabolic model of Neisseria weaveri: 18 reactions and 23 genes.
The model file names no subsystems; reactions are grouped by the subsystem or pathway that their identifiers have in BiGG, VMH, KEGG or MetaCyc, so a group may be only a fragment of its pathway.
The model names genes by KEGG entries, such as nwe:SAMEA3174300_1263. These are probably homologs, not this organism's own genes.

reaction | equation | compartment | EC | gene rule | PMID
CTP:3-deoxy-D-manno-octulosonate cytidylyltransferase | KDO + CTP → CMP-KDO + PPi + H+ | cytosol | 2.7.7.38 | nwe:SAMEA3174300_1263 or ppb:PPUBIRD1_3811 or lyj:FKV23_08795 | -
Cmp-3-Deoxy-D-Manno-Oct-2-Ulosonate:(Kdo)-Lipid Iva 3-Deoxy-D-Manno-Oct-2-Ulosonate Transferase | CMP-KDO + KDO-lipid IV(A) ⇌ kdo2-lipid iva + CMP + H+ | cytosol | 2.4.99.13 | nwe:SAMEA3174300_1768 or hhl:Halha_2401 | -
LAUROYLACYLTRAN-RXN | kdo2-lipid iva + Dodecanoyl-ACP ⇌ Lauroyl-KDO2-lipid IV(A) + ACP | cytosol | 2.3.1.-, 2.3.1.241 | nwe:SAMEA3174300_1426 or nwe:SAMEA3174300_1436 | -
(R)-3-Hydroxytetradecanoly-[Acyl-Carrier-Protein]:Udp-N-Acetyl-Glucosamine 3-O-(3-Hydroxytetradecanoyl)Transferase | UDP-N-acetylglucosamine + HMA + H+ ⇌ UDP-3-O-(beta-hydroxymyristoyl)-N-acetylglucosamine + ACP | cytosol | 2.3.1.129 | nwe:SAMEA3174300_1535 | -
LpxC deacetylase | H2O + UDP-3-O-(beta-hydroxymyristoyl)-N-acetylglucosamine ⇌ UDP-3-O-(beta-hydroxymyristoyl)-D-glucosamine + Acetate | cytosol | 3.5.1.108 | bhp:BHAMNSH16_10135 or nwe:SAMEA3174300_1761 | -
(3R)-3-Hydroxymyristoyl-[Acyl-Carrier Protein]:Udp-3-O-[(3R)-3-Hydroxymyristoyl]-Alpha-D-Glucosamine N-Acetyltransferase | UDP-2,3-bis(3-hydroxytetradecanoyl)glucosamine + ACP ⇌ UDP-3-O-(beta-hydroxymyristoyl)-D-glucosamine + HMA | cytosol | 2.3.1.191 | lgt:E4T54_06310 or nwe:SAMEA3174300_1537 | -
Cmp-3-Deoxy-D-Manno-Oct-2-Ulosonate:Lipid Iva 3-Deoxy-D-Manno-Oct-2-Ulosonate Transferase | Lipid IV(A) + CMP-KDO ⇌ KDO-lipid IV(A) + CMP + H+ | cytosol | 2.4.99.12 | nwe:SAMEA3174300_1768 or hhl:Halha_2401 | -
Udp-2,3-Diacylglucosamine Pyrophosphatase | H2O + UDP-2,3-bis(3-hydroxytetradecanoyl)glucosamine → 2 H+ + UMP + Lipid X | cytosol | 3.6.1.54 | nwe:SAMEA3174300_1225 | -
Udp-2,3-Bis(3-Hydroxytetradecanoyl)Glucosamine:2,3-Bis-(3-Hydroxytetradecanoyl)-Alpha-D-Glucosaminyl-1-Phosphate 2,3-Bis(3-Hydroxytetradecanoyl)-Glucosaminyltransferase | UDP-2,3-bis(3-hydroxytetradecanoyl)glucosamine + Lipid X ⇌ Lipid A disaccharide + UDP | cytosol | 2.4.1.182 | nwe:SAMEA3174300_1391 or bacc:BRDCF_p905 | -
Lipid-A 4'-Kinase | Lipid A disaccharide + ATP ⇌ ADP + H+ + Lipid IV(A) | cytosol | 2.7.1.130 | nst:Nstercoris_02039 or nwe:SAMEA3174300_1260 | -
sedoheptulose 7-phosphate isomerase | Sedoheptulose7-phosphate ⇌ D-Glycero-D-manno-heptose7-phosphate | cytosol | 5.3.1.28 | nwe:SAMEA3174300_2048 | -
D-glycero-D-manno-heptose 7-phosphate kinase | ATP + D-Glycero-D-manno-heptose7-phosphate ⇌ D-Glycero-D-manno-heptose1-7-bisphosphate + ADP + H+ | cytosol | 2.7.1.167 | nwe:SAMEA3174300_0219 | -
D-Glycero-Beta-D-Manno-Heptose 1,7-Bisphosphate 7-Phosphohydrolase | H2O + D-Glycero-D-manno-heptose1-7-bisphosphate ⇌ Phosphate + D-Glycero-D-manno-heptose1-phosphate | cytosol | 3.1.3.82 | nwe:SAMEA3174300_1172 | -
D-glycero-D-manno-hepose 1-phosphate adenyltransferase | D-Glycero-D-manno-heptose1-phosphate + ATP → PPi + ADP-D-glycero-D-manno-heptose | cytosol | 2.7.7.70 | nwe:SAMEA3174300_2025 | -
ADP-D-glycero-D-manno-heptose 6-epimerase | ADP-D-glycero-D-manno-heptose ⇌ ADP-L-glycero-D-manno-heptose | cytosol | 5.1.3.20 | nwe:SAMEA3174300_0218 | -
D-glycero-alpha-D-manno-heptose 7-phosphate aldose-ketose-isomerase | Sedoheptulose7-phosphate ⇌ (5R)-5-[(1R)-1-hydroxy-2-(phosphonatooxy)ethyl]-alpha-D-lyxopyranose | cytosol | 5.3.1.28 | nwe:SAMEA3174300_2048 | -
2-Dehydro-3-deoxy-D-octonate-8-phosphate | H2O + Phosphoenolpyruvate + D-Arabinose5-phosphate → 3-Deoxy-D-manno-octulosonate8-phosphate + Phosphate | cytosol | 2.5.1.55, 4.1.2.16 | nwe:SAMEA3174300_1604 | -
D-Glycero-Alpha-D-Manno-Heptose 1,7-Bisphosphate 7-Phosphohydrolase | (5R)-5-[(1R)-1-hydroxy-2-(phosphonatooxy)ethyl]-1-O-phosphonato-alpha-D-lyxopyranose + H2O ⇌ 1-O-phosphonato-D-glycero-alpha-D-manno-heptopyranose + Phosphate | cytosol | 3.1.3.83 | nwe:SAMEA3174300_1172 | -

Genes: nwe:SAMEA3174300_1768, hhl:Halha_2401, nwe:SAMEA3174300_1535, nwe:SAMEA3174300_0218, nst:Nstercoris_02039, nwe:SAMEA3174300_1260, nwe:SAMEA3174300_2025, nwe:SAMEA3174300_1391, bacc:BRDCF_p905, bhp:BHAMNSH16_10135, nwe:SAMEA3174300_1761, nwe:SAMEA3174300_1263, ppb:PPUBIRD1_3811, lyj:FKV23_08795, nwe:SAMEA3174300_1225, nwe:SAMEA3174300_2048, lgt:E4T54_06310, nwe:SAMEA3174300_1537, nwe:SAMEA3174300_1604, nwe:SAMEA3174300_1426, nwe:SAMEA3174300_1436, nwe:SAMEA3174300_0219, nwe:SAMEA3174300_1172

Subsystem: Lipopolysaccharide biosynthesis